Glycolysis in an organism or community that the file does not name
Subsystem of 868 (emmaatlls/git_repository_emma), a genome-scale metabolic model of an organism or community that the file does not name. It holds 3 reactions and 3 genes.
The model file names no subsystems; reactions are grouped by the subsystem or pathway that their identifiers have in BiGG, VMH, KEGG or MetaCyc, so a group may be only a fragment of its pathway.

- 2-Dehydro-D-gluconate + ATP + 2 H+ -> 6-Phospho-2-dehydro-D-gluconate + ADP in the cytosol. Dehydrogluconokinase (EC 2.7.1.13), encoded by NCJNGA_04174. Rhea 10788, 10789; KEGG R02658; MetaNetX MNXR94789.
- 6-Phospho-2-dehydro-D-gluconate + Nicotinamide adenine dinucleotide phosphate - reduced <-> 6-Phospho-D-gluconate + 2 H+ + Nicotinamide adenine dinucleotide phosphate in the cytosol. Phosphogluconate 2 dehydrogenase (EC 1.1.1.43), encoded by NCJNGA_04173. Rhea 16817, 16818; KEGG R02034; MetaNetX MNXR102540.
- D-Gluconate [periplasm] + Ubiquinone-8 [cytosol] <-> 2-Dehydro-D-gluconate [periplasm] + Ubiquinol-8 [cytosol]. Gluconate 2 dehydrogenase  periplasm, encoded by NCJNGA_01656.

Genes: NCJNGA_04174, NCJNGA_01656, NCJNGA_04173